blankName (saracardoso/Metabolic_Models): Fatty acid oxidation (part 2 of 3)
Organism: Homo sapiens
455 reactions and 65 genes.

159. Transport of (S)-3-Hydroxydodecanoyl Coenzyme A from Mitochondria into the Cytosol
   (S)-3-hydroxydodecanoyl-CoA [mitochondria] <=> (S)-3-hydroxydodecanoyl-CoA [cytosol]
   Genes: DBI
   Evidence: PMID 20511713, 11859412, 16908521, 8001684
   MetaNetX MNXR100585

160. Fatty Acid Beta Oxidation (C14->C14Oh), Mitochondrial
   FAD + H2O + myristoyl-CoA => (S)-3-hydroxytetradecanoyl-CoA + FADH2  (mitochondria)
   Genes: ACADVL and HADHA
   Evidence: PMID 11427448

161. Transport of (S)-3-Hydroxytetradecanoyl Coenzyme A from Mitochondria into the Cytosol
   (S)-3-hydroxytetradecanoyl-CoA [mitochondria] <=> (S)-3-hydroxytetradecanoyl-CoA [cytosol]
   Genes: DBI
   Evidence: PMID 20511713, 11859412, 16908521, 8001684
   MetaNetX MNXR100743

162. Fatty Acid Beta Oxidation (C16->C16Oh), Mitochondrial
   FAD + H2O + palmitoyl-CoA => FADH2 + 3-Hydroxyhexadecanoyl Coenzyme A  (mitochondria)
   Genes: ACADVL and HADHA
   Evidence: PMID 9510849, 10657369

163. Transport of 3-Hydroxyhexadecanoylcoa from Mitochondria into the Cytosol
   3-Hydroxyhexadecanoyl Coenzyme A [mitochondria] <=> 3-Hydroxyhexadecanoyl Coenzyme A [cytosol]
   Genes: DBI
   Evidence: PMID 20511713, 11859412, 16908521, 8001684
   MetaNetX MNXR100586

164. Fatty Acid Beta Oxidation (C18->C18Oh), Mitochondrial
   FAD + H2O + stearoyl-CoA => FADH2 + (S)-3-Hydroxyoctadecanoyl Coenzyme A  (mitochondria)
   Genes: ACADVL and HADHA
   Evidence: PMID 11751554

165. Transport of (S)-3-Hydroxyoctadecanoyl Coenzyme A from Mitochondria into the Cytosol
   (S)-3-Hydroxyoctadecanoyl Coenzyme A [mitochondria] <=> (S)-3-Hydroxyoctadecanoyl Coenzyme A [cytosol]
   Genes: DBI
   Evidence: PMID 20511713, 11859412, 16908521, 8001684

166. Beta Oxidation of Fatty Acid, EC 4.2.1.74
   CoA + dihomo-gamma-linolenoyl-CoA + FAD + H2O + NAD+ => acetyl-CoA + FADH2 + gamma-linolenoyl-CoA + H+ + NADH  (mitochondria)
   Genes: ACADM or ACADS
   MetaNetX MNXR99339

167. Beta Oxidation of Fatty Acid, EC 4.2.1.74
   5 CoA + gamma-linolenoyl-CoA + 5 H2O + 5 NAD+ + 2 O2 => 5 acetyl-CoA + 5 H+ + 2 H2O2 + 5 NADH + octanoyl-CoA  (mitochondria)
   Genes: ACADM or ACADS
   MetaNetX MNXR99326

168. Fatty Acid Beta Oxidation (C18:3->C16:3), Mitochondrial
   CoA + FAD + gamma-linolenoyl-CoA + H2O + NAD+ => acetyl-CoA + FADH2 + H+ + NADH + 4,7,10-Hexadecatrienoyl Coenzyme A  (mitochondria)
   Genes: ACADVL and HADHA and HADHB
   Evidence: PMID 20195903, 20490924, 17143551

169. Fatty Acid Beta Oxidation (C16:3->C16:4), Mitochondrial
   FAD + 4,7,10-Hexadecatrienoyl Coenzyme A => FADH2 + 2,4,7,10-Hexadecatetraenoyl Coenzyme A  (mitochondria)
   Genes: ACADVL
   Evidence: PMID 17374501

170. Fatty Acid Beta Oxidation (C16:4->C16:3), Mitochondrial
   H+ + NADPH + 2,4,7,10-Hexadecatetraenoyl Coenzyme A => NADP+ + 3,7,10-Hexadecatrienoyl Coenzyme A  (mitochondria)
   Genes: DECR1
   Evidence: PMID 7818482

171. Isomerization (C16:3), Mitochondrial
   3,7,10-Hexadecatrienoyl Coenzyme A => 2,7,10-Hexadecatrienoyl Coenzyme A  (mitochondria)
   Genes: ECI1
   Evidence: PMID 15351645

172. Fatty Acid Beta Oxidation (C16:3->C14:2), Mitochondrial
   CoA + H2O + NAD+ + 2,7,10-Hexadecatrienoyl Coenzyme A => acetyl-CoA + H+ + NADH + 5,8-Tetradecadienoyl Coenzyme A  (mitochondria)
   Genes: HADHA and HADHB
   Evidence: PMID 20195903, 20490924, 17143551

173. Fatty Acid Beta Oxidation (C14:2->C12:2), Mitochondrial
   CoA + FAD + H2O + NAD+ + 5,8-Tetradecadienoyl Coenzyme A => acetyl-CoA + FADH2 + H+ + NADH + 3,6-Dodecadienoyl Coenzyme A  (mitochondria)
   Genes: ACADVL and HADHA and HADHB
   Evidence: PMID 20195903, 20490924, 17143551

174. Isomerization (C12:2), Mitochondrial
   3,6-Dodecadienoyl Coenzyme A => 2,6-Dodecadienoyl Coenzyme A  (mitochondria)
   Genes: ECI1
   Evidence: PMID 15351645

175. Fatty Acid Beta Oxidation (C12:2->C10:1), Mitochondrial
   CoA + H2O + NAD+ + 2,6-Dodecadienoyl Coenzyme A => 4-cis-decenoyl-CoA + acetyl-CoA + H+ + NADH  (mitochondria)
   Genes: ECHS1 and HADH and ACAA2
   Evidence: PMID 20195903, 20490924, 17143551

176. Acyl Coenzyme A Oxidase, EC 1.3.3.6
   4-cis-decenoyl-CoA + O2 => 2-trans-4-cis-decadienoyl-CoA + H2O2  (mitochondria)
   Genes: ACOX1
   Evidence: PMID 11356164, 7775433 Closed in the default model.

177. Reduction (C10:2->C10:1), Mitochondrial
   2-trans-4-cis-decadienoyl-CoA + H+ + NADPH => NADP+ + trans-3-decenoyl-CoA  (mitochondria)
   Genes: DECR1
   Evidence: PMID 7818482

178. Beta Oxidation Fatty Acid, EC 4.2.1.74
   (8Z,11Z,14Z,17Z)-eicosatetraenoyl-CoA + CoA + FAD + H2O + NAD+ => (6Z,9Z,12Z,15Z)-octadecatetraenoyl-CoA + acetyl-CoA + FADH2 + H+ + NADH  (mitochondria)
   Genes: ACADM or ACADS
   MetaNetX MNXR99341

179. Beta Oxidation of Fatty Acid, EC 4.2.1.74
   (6Z,9Z,12Z,15Z)-octadecatetraenoyl-CoA + 5 CoA + FAD + 5 H2O + 5 NAD+ => 5 acetyl-CoA + FADH2 + 5 H+ + 5 NADH + octanoyl-CoA  (mitochondria)
   Genes: ACADM or ACADS
   MetaNetX MNXR99330

180. Fatty Acid Beta Oxidation (C18:4->C16:4), Mitochondrial
   (6Z,9Z,12Z,15Z)-octadecatetraenoyl-CoA + CoA + FAD + H2O + NAD+ => acetyl-CoA + FADH2 + H+ + NADH + 4,7,10,13-Hexadecatetraenoyl Coenzyme A  (mitochondria)
   Genes: ACADVL and HADHA and HADHB
   Evidence: PMID 20195903, 20490924, 17143551

181. Fatty Acid Beta Oxidation (C16:4->C16:5), Mitochondrial
   FAD + 4,7,10,13-Hexadecatetraenoyl Coenzyme A => FADH2 + 2,4,7,10,13-Hexadecapentaenoyl Coenzyme A  (mitochondria)
   Genes: ACADVL
   Evidence: PMID 17374501

182. Fatty Acid Beta Oxidation (C16:5->C16:4), Mitochondrial
   H+ + NADPH + 2,4,7,10,13-Hexadecapentaenoyl Coenzyme A => NADP+ + 3,7,10,13-Hexadecatetraenoyl Coenzyme A  (mitochondria)
   Genes: DECR1
   Evidence: PMID 7818482

183. Isomerization (C16:4), Mitochondrial
   3,7,10,13-Hexadecatetraenoyl Coenzyme A => 2,7,10,13-Hexadecatetraenoyl Coenzyme A  (mitochondria)
   Genes: ECI1
   Evidence: PMID 15351645

184. Fatty Acid Beta Oxidation (C16:4->C14:3), Mitochondrial
   CoA + H2O + NAD+ + 2,7,10,13-Hexadecatetraenoyl Coenzyme A => acetyl-CoA + H+ + NADH + 5,8,11-Tetradecatrienoyl Coenzyme A  (mitochondria)
   Genes: HADHA and HADHB
   Evidence: PMID 20195903, 20490924, 17143551

185. Beta Oxidation of Long Chain Fatty Acid, EC 4.2.1.74
   (7Z,10Z,13Z,16Z)-docosatetraenoyl-CoA + CoA + FAD + H2O + NAD+ => acetyl-CoA + arachidonyl-CoA + FADH2 + H+ + NADH  (mitochondria)
   Genes: ACADM or ACADS
   MetaNetX MNXR99349

186. Beta Oxidation of Long Chain Fatty Acid, EC 1.3.99.3
   arachidonyl-CoA + 9 CoA + 5 FAD + 9 H2O + 9 NAD+ => 10 acetyl-CoA + 5 FADH2 + 9 H+ + 9 NADH  (mitochondria)
   Genes: ACADM or ACADS
   Evidence: PMID 2565344, 3035565
   MetaNetX MNXR99340

187. Beta Oxidation of Long Chain Fatty Acid, EC 4.2.1.74
   (4Z,7Z,10Z,13Z,16Z)-docosapentaenoyl-CoA + CoA + H2O + NAD+ + O2 => (5Z,8Z,11Z,14Z,17Z)-eicosapentaenoyl-CoA + acetyl-CoA + H+ + H2O2 + NADH  (mitochondria)
   Genes: ACADM or ACADS
   MetaNetX MNXR99352

188. Beta Oxidation of Fatty Acid, EC 4.2.1.74
   (5Z,8Z,11Z,14Z,17Z)-eicosapentaenoyl-CoA + CoA + H2O + NAD+ => (6Z,9Z,12Z,15Z)-octadecatetraenoyl-CoA + acetyl-CoA + H+ + NADH  (mitochondria)
   Genes: ACADM or ACADS
   MetaNetX MNXR99344

189. Beta Oxidation of Long Chain Fatty Acid, EC 4.2.1.74
   (4Z,7Z,10Z,13Z,16Z,19Z)-docosahexaenoyl-CoA + CoA + H2O + NAD+ => (5Z,8Z,11Z,14Z,17Z)-eicosapentaenoyl-CoA + acetyl-CoA + H+ + NADH  (mitochondria)
   Genes: ACADM or ACADS
   Evidence: PMID 2565344, 3035565
   MetaNetX MNXR99356

190. Beta Oxidation of Long Chain Fatty Acid, EC 4.2.1.74
   (15Z)-tetracosenoyl-CoA + 3 CoA + 3 H2O + 3 NAD+ + 3 O2 => 3 acetyl-CoA + 3 H+ + 3 H2O2 + 3 NADH + oleoyl-CoA  (peroxisome)
   Genes: (ACAA1 and HSD17B4 and ACOX1) or (ACAA1 and EHHADH and ACOX1)
   MetaNetX MNXR99361

191. Acetyl Coenzyme A C-Acyltransferase, EC 2.3.1.16
   3-oxo-all-cis-6,9,12,15,18-tetracosapentaenoyl-CoA + CoA + 2 H+ <=> acetyl-CoA + (7Z,10Z,13Z,16Z)-docosatetraenoyl-CoA  (peroxisome)
   Genes: ACAA1
   Evidence: PMID 11734209

192. Beta Oxidation of Long Chain Fatty Acid, EC 4.2.1.74
   CoA + H2O + NAD+ + O2 + (7Z,10Z,13Z,16Z)-docosatetraenoyl-CoA => acetyl-CoA + arachidonyl-CoA + H+ + H2O2 + NADH  (peroxisome)
   Genes: (ACAA1 and HSD17B4 and ACOX1) or (ACAA1 and EHHADH and ACOX1)
   MetaNetX MNXR99350

193. Palmitoyl Coenzyme A:L-Carnitine O-Palmitoyltransferase, EC 2.3.1.21
   arachidonyl-CoA + L-carnitine => CoA + arachidonyl-carnitine  (peroxisome)
   Genes: CPT1A and CPT2
   Evidence: PMID 1735445, 1988962, 2355017, 6361812, 7892212
   MetaNetX MNXR96400

194. Beta Oxidation of Long Chain Fatty Acid, EC 4.2.1.74
   (9Z,12Z,15Z,18Z)-tetracosatetraenoyl-CoA + CoA + H2O + NAD+ + O2 => acetyl-CoA + H+ + H2O2 + NADH + (7Z,10Z,13Z,16Z)-docosatetraenoyl-CoA  (peroxisome)
   Genes: (ACAA1 and HSD17B4 and ACOX1) or (ACAA1 and EHHADH and ACOX1)
   MetaNetX MNXR99363

195. Beta Oxidation of Long Chain Fatty Acid, EC 4.2.1.74
   (9Z,12Z,15Z,18Z,21Z)-tetracosapentaenoyl-CoA + CoA + H2O + NAD+ + O2 => acetyl-CoA + H+ + H2O2 + NADH + (7Z,10Z,13Z,16Z,19Z)-docosapentaenoyl-CoA  (peroxisome)
   Genes: (ACAA1 and HSD17B4 and ACOX1) or (ACAA1 and EHHADH and ACOX1)
   MetaNetX MNXR99364

196. Beta Oxidation of Long Chain Fatty Acid, EC 4.2.1.74
   (6Z,9Z,12Z,15Z,18Z)-tetracosapentaenoyl-CoA + CoA + H2O + NAD+ + O2 => (4Z,7Z,10Z,13Z,16Z)-docosapentaenoyl-CoA + acetyl-CoA + H+ + H2O2 + NADH  (peroxisome)
   Genes: (ACAA1 and HSD17B4 and ACOX1) or (ACAA1 and EHHADH and ACOX1)
   MetaNetX MNXR99365

197. Beta Oxidation of Long Chain Fatty Acid, EC 4.2.1.74
   (4Z,7Z,10Z,13Z,16Z)-docosapentaenoyl-CoA + CoA + H2O + NAD+ + O2 => acetyl-CoA + H+ + H2O2 + NADH + (5Z,8Z,11Z,14Z,17Z)-eicosapentaenoyl-CoA  (peroxisome)
   Genes: (ACAA1 and HSD17B4 and ACOX1) or (ACAA1 and EHHADH and ACOX1)
   MetaNetX MNXR99352

198. Beta Oxidation of Long Chain Fatty Acid, EC 4.2.1.74
   CoA + H2O + NAD+ + (5Z,8Z,11Z,14Z,17Z)-eicosapentaenoyl-CoA => acetyl-CoA + H+ + NADH + (6Z,9Z,12Z,15Z)-octadecatetraenoyl-CoA  (peroxisome)
   Genes: (ACAA1 and EHHADH and ACOX1) or (ACAA1 and HSD17B4 and ACOX1)
   MetaNetX MNXR99344

199. Beta Oxidation of Long Chain Fatty Acid, EC 4.2.1.74
   5 CoA + 5 H2O + 5 NAD+ + O2 + (6Z,9Z,12Z,15Z)-octadecatetraenoyl-CoA => 5 acetyl-CoA + 5 H+ + H2O2 + 5 NADH + octanoyl-CoA  (peroxisome)
   Genes: (ACAA1 and HSD17B4 and ACOX1) or (ACAA1 and EHHADH and ACOX1)
   MetaNetX MNXR99331

200. Fatty Acid Beta Oxidation (C8->C6), Peroxisomal
   CoA + H2O + NAD+ + O2 + octanoyl-CoA => acetyl-CoA + H+ + H2O2 + hexanoyl-CoA + NADH  (peroxisome)
   Genes: ACAA1 and EHHADH and HSD17B4 and ACOX1
   Evidence: PMID 11411544

201. Fatty Acid Beta Oxidation (C6->C4), Peroxisomal
   CoA + H2O + hexanoyl-CoA + NAD+ + O2 => acetyl-CoA + butyryl-CoA + H+ + H2O2 + NADH  (peroxisome)
   Genes: ACAA1 and EHHADH and HSD17B4 and ACOX1
   Evidence: PMID 11356164

202. Acylcoa Hydrolase, Peroxisome
   H2O + hexanoyl-CoA => CoA + H+ + Hexanoate (N-C6:0)  (peroxisome) Closed in the default model.

203. Fatty Acid Beta Oxidation (C18:4->C16:4), Peroxisomal
   CoA + H2O + NAD+ + O2 + (6Z,9Z,12Z,15Z)-octadecatetraenoyl-CoA => acetyl-CoA + H+ + H2O2 + NADH + 4,7,10,13-Hexadecatetraenoyl Coenzyme A  (peroxisome)
   Genes: ACAA1 and EHHADH and HSD17B4 and ACOX1
   Evidence: PMID 20558530

204. Fatty Acid Beta Oxidation (C16:4->C16:5), Peroxisomal
   O2 + 4,7,10,13-Hexadecatetraenoyl Coenzyme A => H2O2 + 2,4,7,10,13-Hexadecapentaenoyl Coenzyme A  (peroxisome)
   Genes: ACOX1
   Evidence: PMID 18536048, 17458872

205. Fatty Acid Beta Oxidation (C16:5->C16:4), Peroxisomal
   H+ + NADPH + 2,4,7,10,13-Hexadecapentaenoyl Coenzyme A => NADP+ + 3,7,10,13-Hexadecatetraenoyl Coenzyme A  (peroxisome)
   Genes: DECR2
   Evidence: PMID 11514237

206. Isomerization (C16:4), Peroxisomal
   3,7,10,13-Hexadecatetraenoyl Coenzyme A => 2,7,10,13-Hexadecatetraenoyl Coenzyme A  (peroxisome)
   Genes: EHHADH or ECI2
   Evidence: PMID 1495956, 2303409, 10419495, 3582650

207. Fatty Acid Beta Oxidation (C16:4->C14:3), Peroxisomal
   CoA + H2O + NAD+ + 2,7,10,13-Hexadecatetraenoyl Coenzyme A => acetyl-CoA + H+ + NADH + 5,8,11-Tetradecatrienoyl Coenzyme A  (peroxisome)
   Genes: ACAA1 and EHHADH and HSD17B4
   Evidence: PMID 7876265, 20558530

208. Fatty Acid Beta Oxidation (C14:3->C12:3), Peroxisomal
   CoA + H2O + NAD+ + O2 + 5,8,11-Tetradecatrienoyl Coenzyme A => acetyl-CoA + H+ + H2O2 + NADH + 3,6,9-Dodecatrienoyl Coenzyme A  (peroxisome)
   Genes: ACAA1 and EHHADH and HSD17B4 and ACOX1
   Evidence: PMID 20558530

209. Isomerization (C12:3), Peroxisomal
   3,6,9-Dodecatrienoyl Coenzyme A => 2,6,9-Dodecatrienoyl Coenzyme A  (peroxisome)
   Genes: EHHADH or ECI2
   Evidence: PMID 1495956, 2303409, 10419495, 3582650

210. Fatty Acid Beta Oxidation (C12:3->C10:2), Peroxisomal
   CoA + H2O + NAD+ + 2,6,9-Dodecatrienoyl Coenzyme A => acetyl-CoA + H+ + NADH + 4,7-Decadienoyl Coenzyme A  (peroxisome)
   Genes: ACAA1 and EHHADH and HSD17B4
   Evidence: PMID 20558530, 20064629

211. Fatty Acid Beta Oxidation (C10:2->C10:3), Peroxisomal
   O2 + 4,7-Decadienoyl Coenzyme A => H2O2 + 2,4,7-Decatrienoyl Coenzyme A  (peroxisome)
   Genes: ACOX1
   Evidence: PMID 18536048, 17458872

212. Fatty Acid Beta Oxidation (C10:3->C10:2), Peroxisomal
   H+ + NADPH + 2,4,7-Decatrienoyl Coenzyme A => NADP+ + 3,7-Decadienoyl Coenzyme A  (peroxisome)
   Genes: DECR2
   Evidence: PMID 11514237

213. Isomerization (C10:2), Peroxisomal
   3,7-Decadienoyl Coenzyme A => 2,7-Decadienoyl Coenzyme A  (peroxisome)
   Genes: EHHADH or ECI2
   Evidence: PMID 1495956, 2303409, 10419495, 3582650

214. Fatty Acid Beta Oxidation (C10:2->C8:1), Peroxisomal
   CoA + H2O + NAD+ + 2,7-Decadienoyl Coenzyme A => acetyl-CoA + H+ + NADH + 5-Octenoyl Coenzyme A  (peroxisome)
   Genes: ACAA1 and EHHADH and HSD17B4
   Evidence: PMID 20558530

215. Fatty Acid Beta Oxidation (C8:1->C6:1), Peroxisomal
   CoA + H2O + NAD+ + O2 + 5-Octenoyl Coenzyme A => acetyl-CoA + H+ + H2O2 + NADH + 3-Hexenoyl Coenzyme A  (peroxisome)
   Genes: ACAA1 and EHHADH and HSD17B4 and ACOX1
   Evidence: PMID 20558530

216. Isomerization (C6:1), Peroxisomal
   3-Hexenoyl Coenzyme A => (2E)-hexenoyl-CoA  (peroxisome)
   Genes: EHHADH or ECI2
   Evidence: PMID 1495956, 2303409, 10419495, 3582650

217. Fatty Acid Beta Oxidation (C6:1->C4:0), Peroxisomal
   (2E)-hexenoyl-CoA + CoA + H2O + NAD+ => acetyl-CoA + butyryl-CoA + H+ + NADH  (peroxisome)
   Genes: ACAA1 and EHHADH and HSD17B4
   Evidence: PMID 20064629

218. Fatty Acid Beta Oxidation (C22:5->C22:6), Peroxisomal
   (4Z,7Z,10Z,13Z,16Z)-docosapentaenoyl-CoA + O2 => H2O2 + 2,4,7,10,13,16-Docosahexenoyl Coenzyme A  (peroxisome)
   Genes: ACOX1
   Evidence: PMID 18536048, 17458872

219. Fatty Acid Beta Oxidation (C22:6->C22:5), Peroxisomal
   H+ + NADPH + 2,4,7,10,13,16-Docosahexenoyl Coenzyme A => NADP+ + 3,7,10,13,16-Docosapentenoyl Coenzyme A  (peroxisome)
   Genes: DECR2
   Evidence: PMID 11514237

220. Isomerization (C22:5), Peroxisomal
   3,7,10,13,16-Docosapentenoyl Coenzyme A => 2,7,10,13,16-Docosapentenoyl Coenzyme A  (peroxisome)
   Genes: EHHADH or ECI2
   Evidence: PMID 1495956, 2303409, 10419495, 3582650

221. Fatty Acid Beta Oxidation (C22:5->C20:4), Peroxisomal
   CoA + H2O + NAD+ + 2,7,10,13,16-Docosapentenoyl Coenzyme A => acetyl-CoA + H+ + NADH + 5,8,11,14-Eicosatetraenoyl Coenzyme A  (peroxisome)
   Genes: ACAA1 and EHHADH and HSD17B4
   Evidence: PMID 20064629

222. Fatty Acid Beta Oxidation (C20:4->C20:5), Peroxisomal
   O2 + 5,8,11,14-Eicosatetraenoyl Coenzyme A => H2O2 + 2,5,8,11,14-Eicosapentaenoyl Coenzyme A  (peroxisome)
   Genes: ACOX1
   Evidence: PMID 18536048, 17458872

223. Fatty Acid Beta Oxidation (C20:5->C18:4), Peroxisomal
   CoA + H2O + NAD+ + 2,5,8,11,14-Eicosapentaenoyl Coenzyme A => acetyl-CoA + H+ + NADH + 3,6,9,12-Octadecatetraenoyl Coenzyme A  (peroxisome)
   Genes: ACAA1 and EHHADH and HSD17B4
   Evidence: PMID 20064629

224. Isomerization (C18:4), Peroxisomal
   3,6,9,12-Octadecatetraenoyl Coenzyme A => 2,6,9,12-Octadecatetraenoyl Coenzyme A  (peroxisome)
   Genes: EHHADH or ECI2
   Evidence: PMID 1495956, 2303409, 10419495, 3582650

225. Fatty Acid Beta Oxidation (C18:4->C16:3), Peroxisomal
   CoA + H2O + NAD+ + 2,6,9,12-Octadecatetraenoyl Coenzyme A => acetyl-CoA + H+ + NADH + 4,7,10-Hexadecatrienoyl Coenzyme A  (peroxisome)
   Genes: ACAA1 and EHHADH and HSD17B4
   Evidence: PMID 20064629

226. Fatty Acid Beta Oxidation (C16:3->C16:4), Peroxisomal
   O2 + 4,7,10-Hexadecatrienoyl Coenzyme A => H2O2 + 2,4,7,10-Hexadecatetraenoyl Coenzyme A  (peroxisome)
   Genes: ACOX1
   Evidence: PMID 18536048, 17458872

227. Fatty Acid Beta Oxidation (C16:4->C16:3), Peroxisomal
   H+ + NADPH + 2,4,7,10-Hexadecatetraenoyl Coenzyme A => NADP+ + 3,7,10-Hexadecatrienoyl Coenzyme A  (peroxisome)
   Genes: DECR2
   Evidence: PMID 11514237

228. Isomerization (C16:3), Peroxisomal
   3,7,10-Hexadecatrienoyl Coenzyme A => 2,7,10-Hexadecatrienoyl Coenzyme A  (peroxisome)
   Genes: EHHADH or ECI2
   Evidence: PMID 1495956, 2303409, 10419495, 3582650

229. Fatty Acid Beta Oxidation (C16:3->C14:2), Peroxisomal
   CoA + H2O + NAD+ + 2,7,10-Hexadecatrienoyl Coenzyme A => acetyl-CoA + H+ + NADH + 5,8-Tetradecadienoyl Coenzyme A  (peroxisome)
   Genes: ACAA1 and EHHADH and HSD17B4
   Evidence: PMID 20558530

230. Fatty Acid Beta Oxidation (C14:2->C12:2), Peroxisomal
   CoA + H2O + NAD+ + O2 + 5,8-Tetradecadienoyl Coenzyme A => acetyl-CoA + H+ + H2O2 + NADH + 3,6-Dodecadienoyl Coenzyme A  (peroxisome)
   Genes: ACAA1 and EHHADH and HSD17B4 and ACOX1
   Evidence: PMID 20558530

231. Isomerization (C12:2), Peroxisomal
   3,6-Dodecadienoyl Coenzyme A => 2,6-Dodecadienoyl Coenzyme A  (peroxisome)
   Genes: EHHADH or ECI2
   Evidence: PMID 1495956, 2303409, 10419495, 3582650

232. Fatty Acid Beta Oxidation (C12:2->C10:1), Peroxisomal
   CoA + H2O + NAD+ + 2,6-Dodecadienoyl Coenzyme A => 4-cis-decenoyl-CoA + acetyl-CoA + H+ + NADH  (peroxisome)
   Genes: ACAA1 and EHHADH and HSD17B4
   Evidence: PMID 20558530

233. RE1519X, EC 1.3.99.13
   4-cis-decenoyl-CoA + FAD => 2-trans-4-cis-decadienoyl-CoA + FADH2  (peroxisome)
   Genes: ACOX3 or ACOX1
   Evidence: PMID 10407780, 11356167, 8973539 Closed in the default model.

234. Fatty Acid Beta Oxidation (C10:2->C10:1), Peroxisomal
   2-trans-4-cis-decadienoyl-CoA + H+ + NADPH => NADP+ + trans-3-decenoyl-CoA  (peroxisome)
   Genes: DECR2
   Evidence: PMID 11514237

235. Fatty Acid Beta Oxidation (C10:1->C10:2), Peroxisomal
   4-cis-decenoyl-CoA + O2 => 2-trans-4-cis-decadienoyl-CoA + H2O2  (peroxisome)
   Genes: ACOX1
   Evidence: PMID 18536048, 17458872

236. Beta Oxidation of Long Chain Fatty Acid, EC 4.2.1.74
   (6Z,9Z,12Z,15Z,18Z,21Z)-tetracosahexaenoyl-CoA + CoA + H2O + NAD+ + O2 => (4Z,7Z,10Z,13Z,16Z,19Z)-docosahexaenoyl-CoA + acetyl-CoA + H+ + H2O2 + NADH  (peroxisome)
   Genes: (ACAA1 and HSD17B4 and ACOX1) or (ACAA1 and EHHADH and ACOX1)
   MetaNetX MNXR99366

237. Beta Oxidation of Long Chain Fatty Acid, EC 4.2.1.74
   (4Z,7Z,10Z,13Z,16Z,19Z)-docosahexaenoyl-CoA + CoA + H2O + NAD+ => acetyl-CoA + H+ + NADH + (5Z,8Z,11Z,14Z,17Z)-eicosapentaenoyl-CoA  (peroxisome)
   Genes: (ACAA1 and HSD17B4 and ACOX1) or (ACAA1 and EHHADH and ACOX1)
   MetaNetX MNXR99356

238. Beta Oxidation of Long Chain Fatty Acid, EC 4.2.1.74
   CoA + H2O + hexacosanoyl-CoA + NAD+ + O2 => acetyl-CoA + H+ + H2O2 + NADH + tetracosanoyl-CoA  (peroxisome)
   Genes: (ACAA1 and HSD17B4 and ACOX1) or (ACAA1 and EHHADH and ACOX1)
   MetaNetX MNXR99367

239. Beta Oxidation of Long Chain Fatty Acid, EC 4.2.1.74
   2 CoA + 2 H2O + 2 NAD+ + 2 O2 + tetracosanoyl-CoA => 2 acetyl-CoA + eicosanoyl-CoA + 2 H+ + 2 H2O2 + 2 NADH  (peroxisome)
   Genes: (ACAA1 and HSD17B4 and ACOX1) or (ACAA1 and EHHADH and ACOX1)
   MetaNetX MNXR99359

240. Beta Oxidation of Long Chain Fatty Acid, EC 4.2.1.74
   CoA + eicosanoyl-CoA + H2O + NAD+ + O2 => acetyl-CoA + H+ + H2O2 + NADH + stearoyl-CoA  (peroxisome)
   Genes: (ACAA1 and HSD17B4 and ACOX1) or (ACAA1 and EHHADH and ACOX1)
   MetaNetX MNXR99337

241. Beta Oxidation of Long Chain Fatty Acid, EC 2.3.1.16
   CoA + H2O + NAD+ + O2 + stearoyl-CoA => acetyl-CoA + H+ + H2O2 + NADH + palmitoyl-CoA  (peroxisome)
   Genes: (ACAA1 and HSD17B4 and ACOX1) or (ACAA1 and EHHADH and ACOX1)
   MetaNetX MNXR99314

242. Beta Oxidation of Long Chain Fatty Acid, EC 4.2.1.74
   4 CoA + 4 H2O + 4 NAD+ + 4 O2 + palmitoyl-CoA => 4 acetyl-CoA + 4 H+ + 4 H2O2 + 4 NADH + octanoyl-CoA  (peroxisome)
   Genes: (ACAA1 and HSD17B4 and ACOX1) or (ACAA1 and EHHADH and ACOX1)
   MetaNetX MNXR99298

243. Palmitoyl Coenzyme A:L-Carnitine O-Palmitoyltransferase, EC 2.3.1.21
   L-carnitine + palmitoyl-CoA <=> CoA + L-palmitoylcarnitine  (peroxisome)
   Genes: CPT1A and CPT2
   Evidence: PMID 1735445, 1988962, 2355017, 6361812, 7892212
   MetaNetX MNXR96384

244. Fatty Acid Beta Oxidation (C16->C14), Peroxisomal
   CoA + H2O + NAD+ + O2 + palmitoyl-CoA => acetyl-CoA + H+ + H2O2 + myristoyl-CoA + NADH  (peroxisome)
   Genes: ACAA1 and EHHADH and HSD17B4 and ACOX1
   Evidence: PMID 11411544, 7876265
   MetaNetX MNXR99296

245. Fatty Acid Beta Oxidation (C14->C12), Peroxisomal
   CoA + H2O + myristoyl-CoA + NAD+ + O2 => acetyl-CoA + H+ + H2O2 + lauroyl-CoA + NADH  (peroxisome)
   Genes: ACAA1 and EHHADH and HSD17B4 and ACOX1
   Evidence: PMID 11411544
   MetaNetX MNXR99283

246. Fatty Acid Beta Oxidation (C12->C10), Peroxisomal
   CoA + H2O + lauroyl-CoA + NAD+ + O2 => acetyl-CoA + decanoyl-CoA + H+ + H2O2 + NADH  (peroxisome)
   Genes: ACAA1 and EHHADH and HSD17B4 and ACOX1
   Evidence: PMID 11411544
   MetaNetX MNXR99274

247. Fatty Acid Beta Oxidation (C10->C8), Peroxisomal
   CoA + decanoyl-CoA + H2O + NAD+ + O2 => acetyl-CoA + H+ + H2O2 + NADH + octanoyl-CoA  (peroxisome)
   Genes: ACAA1 and EHHADH and HSD17B4 and ACOX1
   Evidence: PMID 11411544
   MetaNetX MNXR99263

248. Fatty Acid Beta Oxidation (C24->C22), Peroxisomal
   CoA + H2O + NAD+ + O2 + tetracosanoyl-CoA => acetyl-CoA + docosanoyl-CoA + H+ + H2O2 + NADH  (peroxisome)
   Genes: ACAA1 and EHHADH and HSD17B4 and ACOX1
   Evidence: PMID 2117919

249. Fatty Acid Beta Oxidation (C22->C20), Peroxisomal
   CoA + docosanoyl-CoA + H2O + NAD+ + O2 => acetyl-CoA + eicosanoyl-CoA + H+ + H2O2 + NADH  (peroxisome)
   Genes: ACAA1 and EHHADH and HSD17B4 and ACOX1
   Evidence: PMID 11124748

250. Heptadecanoate Transport into the Mitochondria, EC 1.1.1.88
   heptadecanoylcarnitine [cytosol] <=> heptadecanoylcarnitine [mitochondria]
   Genes: SLC25A20
   Evidence: PMID 14598172
   MetaNetX MNXR100687

251. Lecithin-Cholesterol Acyltransferase, EC 2.3.1.43
   cholesterol + PC-LD pool => cholesterol-ester pool + 2-lysolecithin pool  (extracellular)
   Genes: LCAT
   Evidence: PMID 11435418, 11966470
   MetaNetX MNXR101020

252. Transport into the Mitochondria (Carnitine), EC 4.4.1.5
   (6Z,9Z)-octadecadienoylcarnitine [cytosol] <=> (6Z,9Z)-octadecadienoylcarnitine [mitochondria]
   Genes: SLC25A20
   MetaNetX MNXR101102

253. Transport into the Mitochondria (Carnitine)
   linoleic-carnitine [cytosol] <=> linoleic-carnitine [mitochondria]
   Genes: SLC25A20
   MetaNetX MNXR101106

254. Transport into the Mitochondria (Carnitine)
   gamma-linolenoylcarnitine [cytosol] <=> gamma-linolenoylcarnitine [mitochondria]
   Genes: SLC25A20
   MetaNetX MNXR101113

255. Transport into the Cytosol from Peroxisome (Carnitine)
   O-propanoylcarnitine [peroxisome] => O-propanoylcarnitine [cytosol]
   Evidence: PMID 7654220
   MetaNetX MNXR102418 Closed in the default model.

256. Transport into the Mitochondria from Cytosol (Carnitine)
   O-propanoylcarnitine [cytosol] <=> O-propanoylcarnitine [mitochondria]
   Genes: SLC25A20
   Evidence: PMID 7654220
   MetaNetX MNXR102418

257. Pentadecanoate Transport into the Mitochondria, EC 4.2.1.17
   pentadecanoylcarnitine [cytosol] <=> pentadecanoylcarnitine [mitochondria]
   Genes: SLC25A20
   Evidence: PMID 14598172
   MetaNetX MNXR103324

258. Transport into the Mitochondria (Carnitine), EC 2.4.99.7
   (6Z,9Z,12Z,15Z)-octadecatetraenoylcarnitine [cytosol] <=> (6Z,9Z,12Z,15Z)-octadecatetraenoylcarnitine [mitochondria]
   Genes: SLC25A20
   MetaNetX MNXR104603

259. Transport into the Mitochondria (Carnitine)
   (9Z,12Z,15Z,18Z,21Z)-tetracosapentaenoylcarnitine [cytosol] <=> (9Z,12Z,15Z,18Z,21Z)-tetracosapentaenoylcarnitine [mitochondria]
   Genes: SLC25A20
   MetaNetX MNXR104786

260. Transport into the Mitochondria (Carnitine), EC 3.6.1.15
   (6Z,9Z,12Z,15Z,18Z)-tetracosapentaenoylcarnitine [cytosol] <=> (6Z,9Z,12Z,15Z,18Z)-tetracosapentaenoylcarnitine [mitochondria]
   Genes: SLC25A20
   MetaNetX MNXR104790

261. Transport into the Mitochondria (Carnitine)
   (9Z,12Z,15Z,18Z)-tetracosatetraenoylcarnitine [cytosol] <=> (9Z,12Z,15Z,18Z)-tetracosatetraenoylcarnitine [mitochondria]
   Genes: SLC25A20
   MetaNetX MNXR104794

262. Transport into the Mitochondria (Carnitine), EC 1.11.1.7
   (5Z,8Z,11Z,14Z,17Z)-eicosapentaenoylcarnitine [cytosol] <=> (5Z,8Z,11Z,14Z,17Z)-eicosapentaenoylcarnitine [mitochondria]
   Genes: SLC25A20
   MetaNetX MNXR104904

263. Transport into the Mitochondria (Carnitine), EC 2.7.1.28
   tetradecenoylcarnitine(5) [cytosol] <=> tetradecenoylcarnitine(5) [mitochondria]
   Genes: SLC25A20
   MetaNetX MNXR104751

264. Palmitoyl Coenzyme A:L-Carnitine O-Palmitoyltransferase, EC 2.3.1.21
   L-carnitine + linoleoyl-CoA => CoA + linoleic-carnitine  (peroxisome)
   Genes: CPT1A and CPT2
   Evidence: PMID 1735445, 1988962, 2355017, 6361812, 7892212
   MetaNetX MNXR101105

265. Long-Chain-Fatty-Acid---Coa Ligase, EC 6.2.1.3
   ATP + CoA + palmitolate => AMP + PPi + (2E)-hexadecenoyl-CoA  (endoplasmic reticulum)
   Genes: ACSL4 or ACSL3 or ACSBG2 or SLC27A2 or ACSL1 or ACSL6 or ACSL5
   Evidence: PMID 8584017
   MetaNetX MNXR105452

266. Long-Chain-Fatty-Acid---Coa Ligase, EC 6.2.1.3
   ATP + CoA + palmitolate => AMP + PPi + (2E)-hexadecenoyl-CoA  (cytosol)
   Genes: ACSL4 or ACSL3 or ACSBG2 or SLC27A2 or ACSL1 or ACSL6 or ACSL5
   Evidence: PMID 8584017
   MetaNetX MNXR105452

267. Long-Chain-Fatty-Acid---Coa Ligase, EC 6.2.1.3
   ATP + CoA + 8 H+ + stearidonic acid => AMP + PPi + stearoyl-CoA  (endoplasmic reticulum)
   Genes: ACSL4 or ACSL3 or ACSBG2 or SLC27A2 or ACSL1 or ACSL6 or ACSL5
   Evidence: PMID 8584017

268. Long-Chain-Fatty-Acid---Coa Ligase, EC 6.2.1.3
   ATP + CoA + linolenate => AMP + gamma-linolenoyl-CoA + PPi  (endoplasmic reticulum)
   Genes: ACSL4 or ACSL3 or ACSBG2 or SLC27A2 or ACSL1 or ACSL6 or ACSL5
   Evidence: PMID 8584017
   MetaNetX MNXR105453

269. Long-Chain-Acyl Coenzyme A Dehydrogenase, EC 2.3.1.86
   3-oxooleoyl-CoA + CoA => acetyl-CoA + palmitoleoyl-CoA  (mitochondria)
   Genes: (HADHB and ACAA2) or (ACAA1 and HADHB)

270. RE1516X, EC 1.3.99.13
   FAD + linoleoyl-CoA => FADH2 + trans,cis,cis-2,9,12-octadecatrienoyl-CoA  (peroxisome)
   Genes: ACOX3 or ACOX1
   Evidence: PMID 10407780, 11356167, 8973539 Closed in the default model.

271. RE1517X, EC 1.3.99.13
   cis,cis-palmito-7,10-dienoyl-CoA + FAD <=> FADH2 + trans,cis,cis-2,7,10-hexadecatrienoyl-CoA  (peroxisome)
   Genes: ACOX3 or ACOX1
   Evidence: PMID 10407780, 11356167, 8973539

272. RE1518X, EC 1.3.99.13
   cis,cis-myristo-5,8-dienoyl-CoA + FAD => FADH2 + trans-2-cis,cis-5,8-tetradecatrienoyl-CoA  (peroxisome)
   Genes: ACOX3 or ACOX1
   Evidence: PMID 10407780, 11356167, 8973539 Closed in the default model.

273. Long-Chain-Fatty-Acid- Coenzyme A Ligase, EC 6.2.1.3
   ATP + CoA + palmitolate => AMP + palmitoleoyl-CoA + PPi  (mitochondria)
   Genes: ACSL4 or ACSL3 or ACSL1 or ACSL6 or ACSL5
   Evidence: PMID 10479480, 9784915

274. RE2913X, EC 1.3.99.3
   FAD + palmitoleoyl-CoA => FADH2 + trans,cis-hexadeca-2,9-dienoyl-CoA  (peroxisome)
   Genes: ACOX3 or ACOX1
   Evidence: PMID 1047780, 11135616, 8973539 Closed in the default model.

275. RE2914X, EC 1.3.99.3
   (7Z)-tetradecenoyl-CoA + FAD <=> FADH2 + trans,cis-myristo-2,7-dienoyl-CoA  (peroxisome)
   Genes: ACOX3 or ACOX1
   Evidence: PMID 1047780, 11135616, 8973539

276. Acyl Coenzyme A Oxidase, EC 1.3.3.6
   cis,cis-myristo-5,8-dienoyl-CoA + O2 => H2O2 + trans-2-cis,cis-5,8-tetradecatrienoyl-CoA  (mitochondria)
   Genes: ACOX1
   Evidence: PMID 10407780, 7775433 Closed in the default model.

277. Dodecenoyl Coenzyme A Isomerase, EC 5.3.3.8
   trans-2-cis,cis-5,8-tetradecatrienoyl-CoA <=> (3E,5Z,8Z)-Tetradecatrienoyl Coenzyme A  (mitochondria)
   Genes: EHHADH or ECI1 or ECI2
   Evidence: PMID 10407780, 7775433

278. RE3000M, EC 2.3.1.16
   (3E,5Z,8Z)-Tetradecatrienoyl Coenzyme A <=> Trans-2-Cis,Cis-4,8-Tetradecatrienoyl Coenzyme A  (mitochondria)
   Genes: ECH1
   Evidence: PMID 10407780, 7775433

279. 2,4-Dienoyl Coenzyme A Reductase (NADPH), EC 1.3.1.34
   H+ + NADPH + Trans-2-Cis,Cis-4,8-Tetradecatrienoyl Coenzyme A <=> NADP+ + Trans-3-Cis-8-Tetradecadienoyl Coenzyme A  (mitochondria)
   Genes: DECR1
   Evidence: PMID 10407780, 7775433

280. Dodecenoyl Coenzyme A Isomerase, EC 5.3.3.8
   Trans-2-Cis-8-Tetradecadienoyl Coenzyme A <=> Trans-3-Cis-8-Tetradecadienoyl Coenzyme A  (mitochondria)
   Genes: EHHADH or ECI1 or ECI2
   Evidence: PMID 10407780, 7775433

281. Enoyl Coenzyme A Hydratase, EC 4.2.1.17
   H2O + Trans-2-Cis-8-Tetradecadienoyl Coenzyme A <=> (3S)-3-Hydroxy-Cis-8-Tetradecenoyl Coenzyme A  (mitochondria)
   Genes: HADHA or EHHADH or ECHS1 or HADHB
   Evidence: PMID 10407780, 7775433

282. 3-Hydroxyacyl Coenzyme A Dehydrogenase, EC 1.1.1.35
   NAD+ + (3S)-3-Hydroxy-Cis-8-Tetradecenoyl Coenzyme A <=> H+ + NADH + 3-Oxo-Cis-8-Tetradecenoyl Coenzyme A  (mitochondria)
   Genes: HSD17B10 or EHHADH or HSD17B4 or HADH
   Evidence: PMID 10407780, 7775433

283. Phytanate- Coenzyme A Ligase, EC 6.2.1.24
   ATP + CoA + phytanic acid <=> AMP + PPi + 3(S)-Phytanoyl Coenzyme A  (peroxisome)
   Genes: SLC27A2
   Evidence: PMID 11356164

284. Phytanoyl Coenzyme A Dioxygenase, EC 1.14.11.18
   AKG + O2 + 3(S)-Phytanoyl Coenzyme A => CO2 + succinate + 3(S)-2-Hydroxyphytanoyl Coenzyme A  (peroxisome)
   Genes: PHYH
   Evidence: PMID 8954107

285. RE3072X, EC 1.2.1.3
   3(S)-2-Hydroxyphytanoyl Coenzyme A <=> 2(S)-pristanal + formyl-CoA  (peroxisome)
   Genes: HACL1
   Evidence: PMID 10468558

286. Long-Chain-Aldehyde Dehydrogenase, EC 1.2.1.48
   2(S)-pristanal + H2O + NAD+ <=> 2 H+ + NADH + pristanic acid  (peroxisome)
   Evidence: PMID 11356164, 9662422
   MetaNetX MNXR95747

287. Long-Chain-Fatty-Acid- Coenzyme A Ligase, EC 6.2.1.3
   ATP + CoA + pristanic acid <=> (2S)-pristanoyl-CoA + AMP + PPi  (peroxisome)
   Genes: ACSL4 or ACSL3 or SLC27A2 or ACSL1 or ACSL6 or ACSL5
   Evidence: PMID 11060359, 11356164

288. Fatty Acid Activation (C15), Peroxisomal
   ATP + CoA + pristanic acid => AMP + PPi + Pristanoyl Coenzyme A  (peroxisome)
   Genes: SLC27A2
   Evidence: PMID 11591435, 10198260
   MetaNetX MNXR99180

289. Peroxisomal Lumped Long Chain Fatty Acid Oxidation, EC 3.1.4.17
   3 CoA + 3 H2O + 3 NAD+ + 2 O2 + Pristanoyl Coenzyme A => acetyl-CoA + 5 H+ + 2 H2O2 + 3 NADH + 2 propanoyl-CoA + 4,8-Dimethylnonanoyl Coenzyme A  (peroxisome)
   Genes: ACAA1 and ACOX3 and EHHADH and HSD17B4
   Evidence: PMID 11591435, 12814641, 15599942, 1679347, 7487879, 8188243
   MetaNetX MNXR102497

290. Carnitine Dimethyl Nonanoyl Transferase, Revsible, Peroxisomal, EC 2.3.1.7
   L-carnitine + 4,8-Dimethylnonanoyl Coenzyme A <=> CoA + 4,8-dimethylnonanoylcarnitine  (peroxisome)
   Genes: CROT or CRAT
   Evidence: PMID 15464416, 7829107
   MetaNetX MNXR96377

291. Peroxisomal Acyl Coenzyme A Thioesterase
   H2O + Pristanoyl Coenzyme A => CoA + H+ + pristanic acid  (peroxisome)
   Genes: ACOT2
   Evidence: PMID 10944470
   MetaNetX MNXR103327 Closed in the default model.

292. Fatty Acid Beta Oxidation (C15Br->C13Br), Peroxisomal
   CoA + H2O + NAD+ + O2 + Pristanoyl Coenzyme A => 4,8,12-trimethyltridecanoyl-CoA + H+ + H2O2 + NADH + propanoyl-CoA  (peroxisome)
   Genes: ACAA1 and ACOX3 and EHHADH and HSD17B4
   Evidence: PMID 11591435

293. Fatty Acid Beta Oxidation (C13Br->C11Br), Peroxisomal
   4,8,12-trimethyltridecanoyl-CoA + CoA + H2O + NAD+ + O2 => acetyl-CoA + H+ + H2O2 + NADH + 2,6,10-Trimethyl Undecanoyl Coenzyme A  (peroxisome)
   Genes: ACAA1 and ACOX3 and EHHADH and HSD17B4
   Evidence: PMID 11591435

294. Fatty Acid Beta Oxidation (C11Br->C9Br), Peroxisomal
   CoA + H2O + NAD+ + O2 + 2,6,10-Trimethyl Undecanoyl Coenzyme A => H+ + H2O2 + NADH + propanoyl-CoA + 4,8-Dimethylnonanoyl Coenzyme A  (peroxisome)
   Genes: ACAA1 and ACOX3 and EHHADH and HSD17B4
   Evidence: PMID 11591435

295. RE3110R, EC 3.3.2.9
   (6Z,9Z,12Z,15Z)-octadecatetraenoyl-CoA + H+ + malonyl-CoA => CO2 + CoA + 3-keto-eicosa-8,11,14,17-all-cis-tetraenoyl-CoA  (endoplasmic reticulum)
   Genes: ELOVL5 or ELOVL1 or ELOVL6 or ELOVL2
   Evidence: PMID 10970790

296. RE3112R, EC 3.1.3.59
   H+ + NADPH + 3-keto-eicosa-8,11,14,17-all-cis-tetraenoyl-CoA <=> NADP+ + 3(S)-hydroxy-all-cis-8,11,14,17-eicosatetraenoyl-CoA  (endoplasmic reticulum)
   Genes: ELOVL1
   Evidence: PMID 10970790

297. RE3113R
   3(S)-hydroxy-all-cis-8,11,14,17-eicosatetraenoyl-CoA <=> H2O + eicosa-(2E,8Z,11Z,14Z,17Z)-pentaenoyl-CoA  (endoplasmic reticulum)
   Genes: ELOVL1
   Evidence: PMID 10970790

298. RE3106R
   H+ + NADPH + eicosa-(2E,8Z,11Z,14Z,17Z)-pentaenoyl-CoA <=> (8Z,11Z,14Z,17Z)-eicosatetraenoyl-CoA + NADP+  (endoplasmic reticulum)
   Genes: ELOVL1
   Evidence: PMID 10970790

299. RE3170R
   (8Z,11Z,14Z,17Z)-eicosatetraenoyl-CoA + H+ + malonyl-CoA => CO2 + CoA + 3-oxo-docosa-10,13,16,19-all-cis-tetraenoyl-CoA  (endoplasmic reticulum)
   Genes: ELOVL5 or ELOVL1 or ELOVL6 or ELOVL2
   Evidence: PMID 10970790

300. RE3171R, EC 6.2.1.3
   H+ + NADPH + 3-oxo-docosa-10,13,16,19-all-cis-tetraenoyl-CoA <=> NADP+ + 3(S)-hydroxy-docosa-10,13,16,19-all-cis-tetraenoyl-CoA  (endoplasmic reticulum)
   Genes: ELOVL1
   Evidence: PMID 10970790

301. RE3172R
   3(S)-hydroxy-docosa-10,13,16,19-all-cis-tetraenoyl-CoA <=> H2O + trans,cis,cis,cis,cis-2,10,13,16,19-docosapentaenoyl-CoA  (endoplasmic reticulum)
   Genes: ELOVL1
   Evidence: PMID 10970790

302. RE3169R, EC 1.1.1.35
   H+ + NADPH + trans,cis,cis,cis,cis-2,10,13,16,19-docosapentaenoyl-CoA <=> 10,13,16,19-docosatetraenoyl-CoA + NADP+  (endoplasmic reticulum)
   Genes: ELOVL1
   Evidence: PMID 10970790

303. RE3174R
   10,13,16,19-docosatetraenoyl-CoA + H+ + malonyl-CoA => CO2 + CoA + 3-oxo-tetracosa-12,15,18,21-all-cis-tetraenoyl-CoA  (endoplasmic reticulum)
   Genes: ELOVL5 or ELOVL1 or ELOVL6 or ELOVL2
   Evidence: PMID 10970790

304. RE3175R
   H+ + NADPH + 3-oxo-tetracosa-12,15,18,21-all-cis-tetraenoyl-CoA <=> NADP+ + 3(S)-hydroxy-tetracosa-12,15,18,21-all-cis-tetraenoyl-CoA  (endoplasmic reticulum)
   Genes: ELOVL1
   Evidence: PMID 10970790